One subsystem of AGORA2 Helicobacter pylori B38, a genome-scale metabolic model of Helicobacter pylori B38, version 2.01: 3 reactions and 7 genes.
Reactions are grouped by the subsystem they have in other AGORA2 strains.

1. Superoxide Dismutase, EC 1.15.1.1
   2 H+ + 2 superoxide => Hydrogen peroxide + O2  (cytoplasm)
   Genes: HELPY_RS04990

2. hydrogen peroxide reductase (thioredoxin), EC 1.11.1.7
   Hydrogen peroxide + Reduced thioredoxin => 2 H2O + Oxidized thioredoxin  (cytoplasm)
   Genes: HELPY_RS02595 or HELPY_RS06945

3. Hydrogen-Peroxide:Hydrogen-Peroxide Oxidoreductase Ec:1.11.1.6
   2 Hydrogen peroxide => 2 H2O + O2  (cytoplasm)
   Genes: HELPY_RS02350 or WP_000247349.1 or HELPY_RS02310 or WP_000719596.1 or HELPY_RS02350 or WP_000247349.1 or HELPY_RS02310 or WP_000719596.1

Genes: HELPY_RS04990, HELPY_RS02595, HELPY_RS06945, HELPY_RS02350, WP_000247349.1, HELPY_RS02310, WP_000719596.1

Subsystem: ROS detoxification